De Novo Triacylglycerol Biosynthesis TG(14:0/18:0/20:5(5Z,8Z,11Z,14Z,17Z)) (SMP0064050, PW065060)

Organism: Mus musculus
Category: Metabolic

Description:
A triglyceride (TG, triacylglycerol, TAG, or triacylglyceride) is an ester derived from glycerol and three fatty acids. Triglycerides are the main constituents of body fat in humans and other animals, as well as vegetable fat. They are also present in the blood to enable the bidirectional transference of adipose fat and blood glucose from the liver, and are a major component of human skin oils (Wikipedia). De novo biosynthesis of triglycerides is also known as the phosphatidic acid pathway, and it is mainly associated with the liver and adipose tissue. All membrane-localized enzymes are coloured dark green in the image. First, dihydroxyacetone phosphate (or glycerone phosphate) from glycolysis is used by the cytosolic enzyme glycerol-3-phosphate dehydrogenase [NAD(+)] to synthesize sn-glycerol 3-phosphate. Second, the mitochondrial outer membrane enzyme glycerol-3-phosphate acyltransferase esterifies an acyl-group to the sn-1 position of sn-glycerol 3-phosphate to form 1-acyl-sn-glycerol 3-phosphate (lysophosphatidic acid or LPA). The next three steps are localized to the endoplasmic reticulum membrane. The enzyme 1-acyl-sn-glycerol-3-phosphate acyltransferase converts LPA into phosphatidic acid (1,2-diacyl-sn-glycerol 3-phosphate) by esterifying an acyl-group to the sn-2 position of the glycerol backbone. Next, magnesium-dependent phosphatidate phosphatase catalyzes the conversion of phosphatidic acid into diacylglycerol. Last, the enzyme diacylglycerol O-acyltransferase synthesizes triacylglycerol from diacylglycerol and a fatty acyl-CoA.

Proteins:
Diacylglycerol O-acyltransferase 1 (Dgat1, Q9Z2A7); Glycerol-3-phosphate acyltransferase 1, mitochondrial (Gpam, Q61586); Phosphatidate phosphatase LPIN1 (Lpin1, Q91ZP3); 1-acyl-sn-glycerol-3-phosphate acyltransferase beta (Agpat2, Q8K3K7); Glycerol-3-phosphate dehydrogenase [NAD(+)], cytoplasmic (Gpd1, P13707)

Metabolites:
Coenzyme A; DG(14:0/18:0/0:0); Dihydroxyacetone phosphate; Eicosapentaenoyl-CoA; Glycerol 3-phosphate; Hydrogen Ion; LPA(14:0/0:0); NAD; NADH; PA(14:0/18:0); Phosphate; Stearoyl-CoA; TG(14:0/18:0/20:5(5Z,8Z,11Z,14Z,17Z)); Tetradecanoyl-CoA; Water

Steps:
1. NADH + Dihydroxyacetone phosphate + Hydrogen Ion => NAD + Glycerol 3-phosphate; catalysed by Glycerol-3-phosphate dehydrogenase [NAD(+)], cytoplasmic (Gpd1)
2. Tetradecanoyl-CoA + Glycerol 3-phosphate => Coenzyme A + LPA(14:0/0:0); catalysed by Glycerol-3-phosphate acyltransferase 1, mitochondrial (Gpam)
3. Transport: LPA(14:0/0:0) [Mitochondrial Outer Membrane] => LPA(14:0/0:0) [Endoplasmic Reticulum Membrane]
4. Stearoyl-CoA + LPA(14:0/0:0) => Coenzyme A + PA(14:0/18:0); catalysed by 1-acyl-sn-glycerol-3-phosphate acyltransferase beta (Agpat2)
5. Water + PA(14:0/18:0) => DG(14:0/18:0/0:0) + Phosphate; catalysed by Phosphatidate phosphatase LPIN1 (Lpin1)
6. Eicosapentaenoyl-CoA + DG(14:0/18:0/0:0) => Coenzyme A + TG(14:0/18:0/20:5(5Z,8Z,11Z,14Z,17Z)); catalysed by Diacylglycerol O-acyltransferase 1 (Dgat1)

Linked pathways:
Glycolysis via Dihydroxyacetone phosphate